GCA_003697165.2 (dienerlab/2026_strain_course): 4-aminobutanoate degradation II
Organism: an organism or community that the file does not name
3 reactions and 7 genes.

- 2-Oxoglutarate + beta-Alanine <-> L-Glutamate + 3-Oxopropanoate in the cytosol. beta-alanine:2-oxoglutarate aminotransferase (EC 2.6.1.19), encoded by CP033092_2_1141. KEGG R00908; MetaNetX MNXR95862.
- 2-Oxoglutarate + GABA <-> L-Glutamate + 4-Oxobutanoate in the cytosol. 4-Aminobutanoate:2-oxoglutarate aminotransferase (EC 2.6.1.19), encoded by CP033092_2_1141. KEGG R01648; MetaNetX MNXR95186.
- H2O + NADP + 4-Oxobutanoate -> 2 H+ + NADPH + Succinate in the cytosol. Succinate-semialdehyde:NADP+ oxidoreductase (EC 1.2.1.79), encoded by CP033092_2_1142 or CP033092_2_117 or CP033092_2_2327 or CP033092_2_2393 or CP033092_2_2416 or CP033092_2_3471. KEGG R00714; MetaNetX MNXR104541.

Genes: CP033092_2_1142, CP033092_2_117, CP033092_2_2327, CP033092_2_2393, CP033092_2_2416, CP033092_2_3471, CP033092_2_1141